AGORA2 Streptococcus pneumoniae CDC0288 04: Plant polysaccharide degradation
Organism: Streptococcus pneumoniae CDC0288 04
8 reactions and 1 gene.

- Water + Melibiose → D-Galactose + D-glucose in the cytosol. a-galactosidase (melibiose) (EC 3.2.1.22), encoded by SP28804_RS09905.
- Water + Stachyose ⇌ D-Galactose + Raffinose in the cytosol. a-galactosidase (stachyose) (EC 3.2.1.22), encoded by SP28804_RS09905.
- Water + Raffinose → D-Galactose + Sucrose in the cytosol. Raffinose galactohydrolase (EC 3.2.1.22), encoded by SP28804_RS09905.
- Water + Sucrose → D-Fructose + D-glucose in the cytosol. sucrose hydrolyzing enzyme (EC 3.2.1.26), no gene assigned.
- 29 Water + Chicory inulin → 29 D-Fructose + D-glucose in the cytosol. Inulin degradation by beta-2->1-fructanase, no gene assigned.
- 2 Water + Kestose (2 fru, 1 glc inulin-type fructo-oligosaccharide) → 2 D-Fructose + D-glucose in the extracellular space. Beta-2-1 fructan degradation, extracellular (EC 3.2.1.65), no gene assigned.
- 4 Water + Kestopentaose (4 fru, 1 glc inulin-type fructo-oligosaccharide) → 4 D-Fructose + D-glucose in the extracellular space. Beta-2-1 fructan degradation, extracellular (EC 3.2.1.65), no gene assigned.
- 3 Water + Kestotetraose (3 fru, 1 glc inulin-type fructo-oligosaccharide) → 3 D-Fructose + D-glucose in the extracellular space. Beta-2-1 fructan degradation, extracellular (EC 3.2.1.65), no gene assigned.